model_Cauris2020 (icakin/Candidas): Cyanoamino acid metabolism
Organism: an organism or community that the file does not name
12 reactions and 10 genes.

reaction | equation | compartment | EC | gene rule | PMID
3-Cyano-L-alanine + L-Glutamate <=> gamma-Glutamyl-beta-cyanoalanine + H2O | C00025_L-Glutamate + C02512_3-Cyano-L-alanine ⇌ C05711_gamma-Glutamyl-beta-cyanoalanine + C00001 | cytoplasmic | 2.3.2.2 | XP_025341618.1 | -
Prunasin + H2O <=> Mandelonitrile + D-Glucose | C00844_Prunasin + C00001 ⇌ C00561_Mandelonitrile + C00031_D-Glucose | cytoplasmic | 3.2.1.21, 3.2.1.118 | XP_025340834.1 or XP_025341985.1 or XP_025344382.1 | -
Prunasin + D-Glucose <=> Amygdalin + H2O | C00844_Prunasin + C00031_D-Glucose ⇌ C08325_Amygdalin + C00001 | cytoplasmic | 3.2.1.21, 3.2.1.117 | XP_025340834.1 or XP_025341985.1 or XP_025344382.1 | -
Dhurrin + H2O <=> (S)-4-Hydroxymandelonitrile + beta-D-Glucose | C05143_Dhurrin + C00001 ⇌ C03742_(S)-4-Hydroxymandelonitrile + C00221_beta-D-Glucose | cytoplasmic | 3.2.1.21 | XP_025340834.1 or XP_025341985.1 or XP_025344382.1 | -
Linamarin + H2O <=> Acetone cyanohydrin + beta-D-Glucose | C01594_Linamarin + C00001 ⇌ C00221_beta-D-Glucose + C02659_Acetone cyanohydrin | cytoplasmic | 3.2.1.21 | XP_025340834.1 or XP_025341985.1 or XP_025344382.1 | -
Lotaustralin + H2O <=> (2R)-2-Hydroxy-2-methylbutanenitrile + beta-D-Glucose | C08334_Lotaustralin + C00001 ⇌ C00221_beta-D-Glucose + C18796_(2R)-2-Hydroxy-2-methylbutanenitrile | cytoplasmic | 3.2.1.21 | XP_025340834.1 or XP_025341985.1 or XP_025344382.1 | -
Formamide + H2O <=> Formate + Ammonia | C00488_Formamide + C00001 ⇌ C00014_Ammonia + C00058_Formate | cytoplasmic | 3.5.1.49 | XP_025343677.1 | -
ATP + L-Aspartate + Ammonia => AMP + Diphosphate + L-Asparagine | C00049_L-Aspartate + C00014_Ammonia + C00002_ATP → C00152_L-Asparagine + C00020_AMP + C00013_Diphosphate | cytoplasmic | 6.3.1.1, 6.3.5.4 | XP_025342990.1 or XP_025343471.1 | -
L-Asparagine + H2O => L-Aspartate + Ammonia | C00152_L-Asparagine + C00001 → C00049_L-Aspartate + C00014_Ammonia | cytoplasmic | 3.5.5.4, 3.5.1.1, 3.5.1.38 | XP_025341277.1 | -
5,10-Methylenetetrahydrofolate + Glycine + H2O <=> Tetrahydrofolate + L-Serine | C00037_Glycine + C00143_5,10-Methylenetetrahydrofolate + C00001 ⇌ C00101_Tetrahydrofolate + C00065_L-Serine | cytoplasmic | 2.1.2.1 | XP_025342547.1 or XP_025343133.1 | -
3-Aminopropiononitrile + L-Glutamate <=> gamma-Glutamyl-beta-aminopropiononitrile + H2O | C05670_3-Aminopropiononitrile + C00025_L-Glutamate ⇌ C06114_gamma-Glutamyl-beta-aminopropiononitrile + C00001 | cytoplasmic | 2.3.2.2 | XP_025341618.1 | -
5,10-Methylenetetrahydrofolate + Glycine + H2O <=> Tetrahydrofolate + L-Serine | C00037_Glycine + C00001 + C00143_5,10-Methylenetetrahydrofolate ⇌ C00065_L-Serine + C00101_Tetrahydrofolate | mitochondria | 2.1.2.1 | XP_025342547.1 or XP_025343133.1 | -

Genes: XP_025340834.1, XP_025341985.1, XP_025344382.1, XP_025341618.1, XP_025343677.1, XP_025342547.1, XP_025343133.1, XP_025341277.1, XP_025342990.1, XP_025343471.1